De Novo Triacylglycerol Biosynthesis TG(i-20:0/20:0/10:0) (PW149267)

Organism: Mus musculus
Category: Metabolic
Propagated by homology from PW041002

Description:
A triglyceride (TG, triacylglycerol, TAG, or triacylglyceride) is an ester derived from glycerol and three fatty acids. Triglycerides are the main constituents of body fat in humans and other animals, as well as vegetable fat. They are also present in the blood to enable the bidirectional transference of adipose fat and blood glucose from the liver, and are a major component of human skin oils. (Wikipedia) De novo biosynthesis of triglycerides is also known as the phosphatidic acid pathway, and it is mainly associated with the liver and adipose tissue. All membrane-localized enzymes are coloured dark green in the image. First, dihydroxyacetone phosphate (or glycerone phosphate) from glycolysis is used by the cytosolic enzyme glycerol-3-phosphate dehydrogenase [NAD(+)] to synthesize sn-glycerol 3-phosphate. Second, the mitochondrial outer membrane enzyme glycerol-3-phosphate acyltransferase esterifies an acyl-group to the sn-1 position of sn-glycerol 3-phosphate to form 1-acyl-sn-glycerol 3-phosphate (lysophosphatidic acid or LPA). The next three steps are localized to the endoplasmic reticulum membrane. The enzyme 1-acyl-sn-glycerol-3-phosphate acyltransferase converts LPA into phosphatidic acid (1,2-diacyl-sn-glycerol 3-phosphate) by esterifying an acyl-group to the sn-2 position of the glycerol backbone. Next, magnesium-dependent phosphatidate phosphatase catalyzes the conversion of phosphatidic acid into diacylglycerol. Last, the enzyme diacylglycerol O-acyltransferase synthesizes triacylglycerol from diacylglycerol and a fatty acyl-CoA.

Proteins:
Glycerol-3-phosphate dehydrogenase [NAD(+)], cytoplasmic (Gpd1, P13707)

Metabolites:
Coenzyme A; Decanoyl-CoA; DG(i-20:0/20:0/0:0); Dihydroxyacetone phosphate; Eicosanoyl-CoA; Glycerol 3-phosphate; Hydrogen Ion; Isoeicosanoyl-CoA; LysoPA(i-20:0/0:0); NAD; NADH; PA(i-20:0/20:0); Phosphate; TG(i-20:0/20:0/10:0); Water

Reactions among these elements:
1. Dihydroxyacetone phosphate + NADH => Glycerol 3-phosphate + NAD; catalyst: Glycerol-3-phosphate dehydrogenase [NAD(+)], cytoplasmic (Gpd1)
2. Isoeicosanoyl-CoA + Glycerol 3-phosphate => Coenzyme A + LysoPA(i-20:0/0:0); catalyst: Glycerol-3-phosphate acyltransferase (Gpam)
3. LysoPA(i-20:0/0:0) + Eicosanoyl-CoA => Coenzyme A + PA(i-20:0/20:0); catalyst: 1-Acyl-sn-glycerol-3-phosphate acyltransferase
4. PA(i-20:0/20:0) + Water => DG(i-20:0/20:0/0:0) + Phosphate; catalyst: Phosphatidate phosphatase
5. DG(i-20:0/20:0/0:0) + Decanoyl-CoA => TG(i-20:0/20:0/10:0) + Coenzyme A; catalyst: Diacylglycerol O-acyltransferase